Cardiolipin Biosynthesis CL(i-14:0/21:0/i-22:0/24:0) (PW345332)

Organism: Mus musculus
Category: Metabolic
Propagated by homology from PW254934

Reactions among these elements
1. Dihydroxyacetone phosphate + NADH => Glycerol 3-phosphate + NAD; catalysed by Glycerol-3-phosphate dehydrogenase [NAD(+)], cytoplasmic (Gpd1)
2. Isotetradecanoyl-CoA + Glycerol 3-phosphate => Coenzyme A + LysoPA(i-14:0/0:0); catalysed by Glycerol-3-phosphate acyltransferase

Proteins
Glycerol-3-phosphate dehydrogenase [NAD(+)], cytoplasmic (Gpd1, P13707); Glycerol-3-phosphate dehydrogenase [NAD(+)], cytoplasmic (Gpd1, Q5DTS5); 1-Acyl-sn-glycerol-3-phosphate acyltransferase epsilon (Agpat5, Q9D1E8); 1-acyl-sn-glycerol-3-phosphate acyltransferase epsilon (Agpat5, Q8CGN6); Phosphatidate cytidylyltransferase 2 (Cds2, Q99L43); Phosphatidate cytidylyltransferase 2 (Cds2, Q6NSU1); CDP-diacylglycerol--glycerol-3-phosphate 3-phosphatidyltransferase, mitochondrial (Pgs1, Q8BHF7); CDP-diacylglycerol--glycerol-3-phosphate 3-phosphatidyltransferase, mitochondrial (Pgs1, Q8R4R7); Phosphatidylglycerophosphatase and protein-tyrosine phosphatase 1 (Ptpmt1, Q66GT5); Phosphatidylglycerophosphatase and protein-tyrosine phosphatase 1 (Ptpmt1, Q9D622); Glycerol-3-phosphate acyltransferase; Cardiolipin synthase

Genes in the diagram
Gpam, Crls1

Metabolites
Coenzyme A; Cytidine monophosphate; Cytidine triphosphate; Dihydroxyacetone phosphate; Glycerol 3-phosphate; Heneicosanoyl-CoA; Hydrogen Ion; Isotetradecanoyl-CoA; LysoPA(i-14:0/0:0); NAD; NADH; PG(16:0/16:0); Phosphate; Pyrophosphate; Water

Summary
Cardiolipin (CL) is an important component of the inner mitochondrial membrane where it constitutes about 20% of the total lipid composition. It is essential for the optimal function of numerous enzymes that are involved in mitochondrial energy metabolism (Wikipedia). Cardiolipin biosynthesis occurs mainly in the mitochondria, but there also exists an alternative synthesis route for CDP-diacylglycerol that takes place in the endoplasmic reticulum. This second route may supplement this pathway. All membrane-localized enzymes are coloured dark green in the image. First, dihydroxyacetone phosphate (or glycerone phosphate) from glycolysis is used by the cytosolic enzyme glycerol-3-phosphate dehydrogenase [NAD(+)] to synthesize sn-glycerol 3-phosphate. Second, the mitochondrial outer membrane enzyme glycerol-3-phosphate acyltransferase esterifies an acyl-group to the sn-1 position of sn-glycerol 3-phosphate to form 1-acyl-sn-glycerol 3-phosphate (lysophosphatidic acid or LPA). Third, the enzyme 1-acyl-sn-glycerol-3-phosphate acyltransferase converts LPA into phosphatidic acid (PA or 1,2-diacyl-sn-glycerol 3-phosphate) by esterifying an acyl-group to the sn-2 position of the glycerol backbone. PA is then transferred to the inner mitochondrial membrane to continue cardiolipin synthesis. Fourth, magnesium-dependent phosphatidate cytidylyltransferase catalyzes the conversion of PA into CDP-diacylglycerol. Fifth, CDP-diacylglycerol--glycerol-3-phosphate 3-phosphatidyltransferase synthesizes phosphatidylglycerophosphate (PGP). Sixth, phosphatidylglycerophosphatase and protein-tyrosine phosphatase dephosphorylates PGP to form phosphatidylglycerol (PG). Last, cardiolipin synthase catalyzes the synthesis of cardiolipin by transferring a phosphatidyl group from a second CDP-diacylglycerol to PG. It requires a divalent metal cation cofactor.